One subsystem of Model Exported from COBRA Toolbox (emilpaulitz/PCM), a genome-scale metabolic model of an organism or community that the file does not name: 22 reactions and 31 genes.

reaction | equation | compartment | EC | gene rule | PMID
L-threonine ammonia-lyase (2-oxobutanoate-forming) | L-Threonine -> Ammonia + 2-Oxobutanoate | chloroplast | 4.3.1.19 | LOC110882067 or LOC110924681 | -
pyruvate:2-oxobutanoate acetaldehydetransferase (decarboxylating) | Pyruvate + 2 H+, proton + 2-Oxobutanoate -> CO2, carbon dioxide + (S)-2-Aceto-2-hydroxybutanoate | chloroplast | 2.2.1.6 | LOC110879910 or LOC110879918 or LOC110911321 or lcl_NC_035438.2_prot_XP_021984147.1_3583 | -
(S)-2-Aceto-2-hydroxybutanoate:NADP+ oxidoreductase (isomerizing) | (S)-2-Aceto-2-hydroxybutanoate <-> (R)-3-Hydroxy-3-methyl-2-oxopentanoate | chloroplast | 1.1.1.86 | LOC110864886 or LOC110918538 or LOC110926456 or lcl_NC_035438.2_prot_XP_021969731.1_918 or lcl_NC_035448.2_prot_XP_022018535.1_4315 or lcl_NC_035449.2_prot_XP_035842659.1_1138 | -
(R)-2,3-Dihydroxy-3-methylpentanoate:NADP+ oxidoreductase (isomerizing) | Nicotinamide adenine dinucleotide phosphate + (R)-2,3-Dihydroxy-3-methylpentanoate <-> Nicotinamide adenine dinucleotide phosphate - reduced + H+, proton + (R)-3-Hydroxy-3-methyl-2-oxopentanoate | chloroplast | 1.1.1.86 | LOC110864886 or LOC110918538 or LOC110926456 or lcl_NC_035438.2_prot_XP_021969731.1_918 or lcl_NC_035448.2_prot_XP_022018535.1_4315 or lcl_NC_035449.2_prot_XP_035842659.1_1138 | -
pyruvate:pyruvate acetaldehydetransferase (decarboxylating); | 2 Pyruvate + H+, proton -> CO2, carbon dioxide + 2-Acetolactate | chloroplast | 2.2.1.6 | LOC110879910 or LOC110879918 or LOC110911321 or lcl_NC_035438.2_prot_XP_021984147.1_3583 | -
(S)-2-Acetolactate pyruvate-lyase (carboxylating) | ThPP, Thiamine pyrophosphate + 2-Acetolactate <-> Pyruvate + 2-(alpha-Hydroxyethyl)thiamine diphosphate | chloroplast | 2.2.1.6 | LOC110879910 or LOC110879918 or LOC110911321 or lcl_NC_035438.2_prot_XP_021984147.1_3583 | -
AL synthase | Pyruvate + ThPP, Thiamine pyrophosphate + H+, proton -> CO2, carbon dioxide + 2-(alpha-Hydroxyethyl)thiamine diphosphate | chloroplast | 2.2.1.6, 1.2.4.1 | LOC110879910 or LOC110879918 or LOC110900378 or LOC110911321 or LOC110918400 or LOC110920987 or lcl_NC_035438.2_prot_XP_021984147.1_3583 | -
(2R,3S)-3-methylmalate:NAD+ oxidoreductase | Nicotinamide adenine dinucleotide - reduced + CO2, carbon dioxide + 2 H+, proton + 2-Oxobutanoate <-> Nicotinamide adenine dinucleotide + D-erythro-3-Methylmalate | chloroplast | 1.1.1.85 | LOC110865665 or LOC110915373 or lcl_NC_035448.2_prot_XP_022015748.1_1743 | -
rxn05109 | H2O, water + Pyruvate + [FA0705] CoA 2:0 [Acetyl coenzyme A] + H+, proton -> Coenzyme A + (R)-2-Methylmalate | chloroplast | 2.3.3.21 | unknown gene | -
(R)-2-methylmalate hydro-lyase (2-methylmaleate-forming) | (R)-2-Methylmalate -> H2O, water + 2-Methylmaleate | chloroplast | 4.2.1.35 | lcl_NC_035433.2_prot_XP_021981988.1_3076 or lcl_NC_035446.2_prot_XP_022009139.1_1170 or lcl_NC_035446.2_prot_XP_022009140.1_1169 | -
acetyl-CoA:3-methyl-2-oxobutanoate C-acetyltransferase (thioester-hydrolysing, carboxymethyl-forming); | H2O, water + [FA0705] CoA 2:0 [Acetyl coenzyme A] + 3-Methyl-2-oxobutanoate -> Coenzyme A + H+, proton + alpha-Isopropylmalate | chloroplast | 2.3.3.13 | LOC110904430 or LOC110907927 | -
L-Isoleucine:2-oxoglutarate aminotransferase | alpha-Ketoglutarate, 2-Oxoglutarate + H+, proton + L-Isoleucine <-> Glutamate + (S)-3-Methyl-2-oxopentanoic acid | chloroplast | 2.6.1.42 | LOC110867982 | -
L-Leucine:2-oxoglutarate aminotransferase | alpha-Ketoglutarate, 2-Oxoglutarate + L-Leucine <-> Glutamate + 4-Methyl-2-oxopentanoate | chloroplast | 2.6.1.42 | LOC110867982 | -
L-Valine:2-oxoglutarate aminotransferase | alpha-Ketoglutarate, 2-Oxoglutarate + L-Valine <-> Glutamate + 3-Methyl-2-oxobutanoate | chloroplast | 2.6.1.42 | LOC110867982 | -
(R)-2,3-Dihydroxy-3-methylbutanoate hydro-lyase | (R)-2,3-dihydroxy-3-methylbutanoate <-> H2O, water + 3-Methyl-2-oxobutanoate | chloroplast | 4.2.1.9 | LOC110908540 or LOC110927370 or lcl_NC_035434.2_prot_XP_022026740.1_3469 or lcl_NC_035446.2_prot_XP_022009184.1_1209 | -
2-Isopropylmalate hydro-lyase | 2 H+, proton + alpha-Isopropylmalate <-> H2O, water + 2-Isopropylmaleate | chloroplast | 4.2.1.33 | (lcl_NC_035435.2_prot_XP_022029703.1_4275 or lcl_NC_035445.2_prot_XP_022002280.1_3614 or lcl_NC_035445.2_prot_XP_022002281.1_3615) and (lcl_NC_035433.2_prot_XP_021981988.1_3076 or lcl_NC_035446.2_prot_XP_022009139.1_1170) | -
3-Isopropylmalate hydro-lyase | 2 H+, proton + (2R,3S)-3-Isopropylmalate <-> H2O, water + 2-Isopropylmaleate | chloroplast | 4.2.1.33 | (lcl_NC_035435.2_prot_XP_022029703.1_4275 or lcl_NC_035445.2_prot_XP_022002280.1_3614 or lcl_NC_035445.2_prot_XP_022002281.1_3615) and (lcl_NC_035433.2_prot_XP_021981988.1_3076 or lcl_NC_035446.2_prot_XP_022009139.1_1170) | -
2-methylmaleate hydratase; | H2O, water + 2-Methylmaleate -> D-erythro-3-Methylmalate | chloroplast | 4.2.1.35 | lcl_NC_035433.2_prot_XP_021981988.1_3076 or lcl_NC_035446.2_prot_XP_022009139.1_1170 or lcl_NC_035446.2_prot_XP_022009140.1_1169 | -
(2R,3S)-3-isopropylmalate:NAD+ oxidoreductase | Nicotinamide adenine dinucleotide + H+, proton + (2R,3S)-3-Isopropylmalate -> Nicotinamide adenine dinucleotide - reduced + (2S)-2-Isopropyl-3-oxosuccinate | chloroplast | 1.1.1.85 | LOC110865665 or LOC110915373 or lcl_NC_035448.2_prot_XP_022015748.1_1743 | -
2-Oxo-4-methyl-3-carboxypentanoate decarboxylation | (2S)-2-Isopropyl-3-oxosuccinate -> CO2, carbon dioxide + H+, proton + 4-Methyl-2-oxopentanoate | chloroplast | 1.1.1.85 | LOC110865665 or LOC110915373 or lcl_NC_035448.2_prot_XP_022015748.1_1743 | -
(R)-2,3-Dihydroxy-3-methylbutanoate:NADP+ oxidoreductase (isomerizing) | Nicotinamide adenine dinucleotide phosphate + (R)-2,3-dihydroxy-3-methylbutanoate <-> Nicotinamide adenine dinucleotide phosphate - reduced + H+, proton + 3-Hydroxy-3-methyl-2-oxobutanoic acid | chloroplast | 1.1.1.86 | LOC110864886 or LOC110918538 or LOC110926456 or lcl_NC_035438.2_prot_XP_021969731.1_918 or lcl_NC_035448.2_prot_XP_022018535.1_4315 or lcl_NC_035449.2_prot_XP_035842659.1_1138 | -
(R)-2,3-Dihydroxy-3-methylpentanoate hydro-lyase | (R)-2,3-Dihydroxy-3-methylpentanoate -> H2O, water + (S)-3-Methyl-2-oxopentanoic acid | chloroplast | 4.2.1.9 | LOC110908540 or LOC110927370 or lcl_NC_035434.2_prot_XP_022026740.1_3469 or lcl_NC_035446.2_prot_XP_022009184.1_1209 | -

Genes: LOC110879910, LOC110879918, LOC110911321, lcl_NC_035438.2_prot_XP_021984147.1_3583, LOC110882067, LOC110924681, LOC110867982, LOC110904430, LOC110907927, LOC110865665, LOC110915373, lcl_NC_035448.2_prot_XP_022015748.1_1743, lcl_NC_035435.2_prot_XP_022029703.1_4275, lcl_NC_035445.2_prot_XP_022002280.1_3614, lcl_NC_035445.2_prot_XP_022002281.1_3615, lcl_NC_035433.2_prot_XP_021981988.1_3076, lcl_NC_035446.2_prot_XP_022009139.1_1170, LOC110864886, LOC110918538, LOC110926456, lcl_NC_035438.2_prot_XP_021969731.1_918, lcl_NC_035448.2_prot_XP_022018535.1_4315, lcl_NC_035449.2_prot_XP_035842659.1_1138, LOC110908540, LOC110927370, lcl_NC_035434.2_prot_XP_022026740.1_3469, lcl_NC_035446.2_prot_XP_022009184.1_1209, LOC110900378, LOC110918400, LOC110920987, lcl_NC_035446.2_prot_XP_022009140.1_1169

Subsystem: Valine, leucine and isoleucine biosynthesis